Channel-type facilitator in an organism or community that the file does not name
Subsystem of SRR9219862.asm1 (Gibbons-Lab/2021_microbiome_course_data), a genome-scale metabolic model of an organism or community that the file does not name. It holds 3 reactions and 9 genes.
The model file names no subsystems; reactions are grouped by the subsystem or pathway that their identifiers have in BiGG, VMH, KEGG or MetaCyc, so a group may be only a fragment of its pathway.

1. Potassium transport out via proton antiport
   H+ [extracellular space] + Potassium [cytosol] → H+ [cytosol] + Potassium [extracellular space]
   Genes: k141_1080_42

2. Nitrite transport, extracellular
   Nitrite [cytosol] ⇌ Nitrite [extracellular space]
   Genes: k141_1080_13 or k141_166_67 or k141_715_30 or k141_903_21

3. Cation Diffusion Facilitator (Cdf) Tcdb:2.A.4.2.3
   Zinc [extracellular space] → Zinc [cytosol]
   Genes: k141_373_12 or k141_376_14 or k141_89_47 or k141_901_77